Model Exported from COBRA Toolbox (emilpaulitz/PCM): Aminoacyl-tRNA biosynthesis
Organism: an organism or community that the file does not name
29 reactions and 9 genes.

reaction | equation | compartment | EC | gene rule | PMID
R02918: L-tyrosine:tRNA(Tyr) ligase (AMP-forming) | Adenosine 5-triphosphate + L-Tyrosine + tRNA(Tyr) → Adenosine 5-monophosphate + Diphosphate, Pyrophosphate + L-Tyrosyl-tRNA(Tyr) | chloroplast | - | ATAre_6_3G11720 | -
R03650_REV: L-Cysteine:tRNA(Cys) ligase (AMP-forming) (reversible) | Adenosine 5-monophosphate + Diphosphate, Pyrophosphate + L-Cysteinyl-tRNA(Cys) → Adenosine 5-triphosphate + Cysteine + tRNA(Cys) | chloroplast | - | ATAre_6_2G29980 | -
R03038: L-alanine:tRNA(Ala) ligase (AMP-forming) | Adenosine 5-triphosphate + L-Alanine + tRNA(Ala) → Adenosine 5-monophosphate + Diphosphate, Pyrophosphate + L-Alanyl-tRNA | chloroplast | - | ATAre_6_5G29500 | -
R03652_REV: L-glutamine:tRNA(Gln) ligase (AMP-forming) (reversible) | Adenosine 5-monophosphate + Diphosphate, Pyrophosphate + Glutaminyl-tRNA → Adenosine 5-triphosphate + Glutamine + tRNA(Gln) | chloroplast | - | - | -
R03646: L-arginine:tRNA(Arg) ligase (AMP-forming) | Adenosine 5-triphosphate + L-Arginine + tRNA(Arg) → Adenosine 5-monophosphate + Diphosphate, Pyrophosphate + L-Arginyl-tRNA(Arg) | chloroplast | - | - | -
R03655_REV: L-histidine:tRNA(His) ligase (AMP-forming) (reversible) | Adenosine 5-monophosphate + Diphosphate, Pyrophosphate + L-Histidyl-tRNA(His) → Adenosine 5-triphosphate + L-Histidine + tRNA(His) | chloroplast | - | - | -
R03648: L-asparagine:tRNA(Asn) ligase (AMP-forming) | Adenosine 5-triphosphate + L-Asparagine + tRNA(Asn) → Adenosine 5-monophosphate + Diphosphate, Pyrophosphate + L-Asparaginyl-tRNA(Asn) | chloroplast | - | ATAre_6_4G24730 | -
R03656_REV: L-Isoleucine:tRNA(Ile) ligase (AMP-forming) (reversible) | Adenosine 5-monophosphate + Diphosphate, Pyrophosphate + L-Isoleucyl-tRNA(Ile) → Adenosine 5-triphosphate + L-Isoleucine + tRNA(Ile) | chloroplast | - | - | -
R03650: L-Cysteine:tRNA(Cys) ligase (AMP-forming) | Adenosine 5-triphosphate + Cysteine + tRNA(Cys) → Adenosine 5-monophosphate + Diphosphate, Pyrophosphate + L-Cysteinyl-tRNA(Cys) | chloroplast | - | ATAre_6_2G29980 | -
R03657_REV: L-leucine:tRNA(Leu) ligase (AMP-forming) (reversible) | Adenosine 5-monophosphate + Diphosphate, Pyrophosphate + L-Leucyl-tRNA → Adenosine 5-triphosphate + L-Leucine + tRNA(Leu) | chloroplast | - | - | -
R03652: L-glutamine:tRNA(Gln) ligase (AMP-forming) | Adenosine 5-triphosphate + Glutamine + tRNA(Gln) → Adenosine 5-monophosphate + Diphosphate, Pyrophosphate + Glutaminyl-tRNA | chloroplast | - | - | -
R03659_REV: L-Methionine:tRNAMet ligase (AMP-forming) (reversible) | Adenosine 5-monophosphate + Diphosphate, Pyrophosphate + L-Methionyl-tRNA → Adenosine 5-triphosphate + L-Methionine + tRNA(Met) | chloroplast | - | ATAre_6_3G50540 | -
R03654: glycine:tRNA(Gly) ligase (AMP-forming) | Adenosine 5-triphosphate + Glycine + tRNA(Gly) → Adenosine 5-monophosphate + Diphosphate, Pyrophosphate + Glycyl-tRNA(Gly) | chloroplast | - | ATAre_6_3G43400 | -
R03660_REV: L-phenylalanine:tRNA(Ala) ligase (AMP-forming) (reversible) | Adenosine 5-monophosphate + Diphosphate, Pyrophosphate + L-Phenylalanyl-tRNA(Phe) → Adenosine 5-triphosphate + tRNA(Phe) + Phenylalanine | chloroplast | - | - | -
R03655: L-histidine:tRNA(His) ligase (AMP-forming) | Adenosine 5-triphosphate + L-Histidine + tRNA(His) → Adenosine 5-monophosphate + Diphosphate, Pyrophosphate + L-Histidyl-tRNA(His) | chloroplast | - | - | -
R03663_REV: L-threonine:tRNA(Thr) ligase (AMP-forming) (reversible) | Adenosine 5-monophosphate + Diphosphate, Pyrophosphate + L-Threonyl-tRNA(Thr) → Adenosine 5-triphosphate + L-Threonine + tRNA(Thr) | chloroplast | - | - | -
R03656: L-Isoleucine:tRNA(Ile) ligase (AMP-forming) | Adenosine 5-triphosphate + L-Isoleucine + tRNA(Ile) → Adenosine 5-monophosphate + Diphosphate, Pyrophosphate + L-Isoleucyl-tRNA(Ile) | chloroplast | - | - | -
R03664_REV: L-Tryptophan -tRNA(Trp) ligase (AMP-forming) (reversible) | Adenosine 5-monophosphate + Diphosphate, Pyrophosphate + L-Tryptophanyl-tRNA(Trp) → Adenosine 5-triphosphate + L-Tryptophan + tRNA(Trp) | chloroplast | - | ATAre_6_2G25050 | -
R03657: L-leucine:tRNA(Leu) ligase (AMP-forming) | Adenosine 5-triphosphate + L-Leucine + tRNA(Leu) → Adenosine 5-monophosphate + Diphosphate, Pyrophosphate + L-Leucyl-tRNA | chloroplast | - | - | -
R03665_REV: L-Valine:tRNAVal ligase (AMP-forming) (reversible) | Adenosine 5-monophosphate + Diphosphate, Pyrophosphate + L-Valyl-tRNA(Val) → Adenosine 5-triphosphate + L-Valine + tRNA(Val) | chloroplast | - | ATAre_6_5G24370 | -
R03658: L-lysine:tRNALys ligase (AMP-forming) | Adenosine 5-triphosphate + tRNA(Lys) + Lysine → Adenosine 5-monophosphate + Diphosphate, Pyrophosphate + L-Lysyl-tRNA | chloroplast | - | - | -
R03659: L-Methionine:tRNAMet ligase (AMP-forming) | Adenosine 5-triphosphate + L-Methionine + tRNA(Met) → Adenosine 5-monophosphate + Diphosphate, Pyrophosphate + L-Methionyl-tRNA | chloroplast | - | ATAre_6_3G50540 | -
R03660: L-phenylalanine:tRNA(Ala) ligase (AMP-forming) | Adenosine 5-triphosphate + tRNA(Phe) + Phenylalanine → Adenosine 5-monophosphate + Diphosphate, Pyrophosphate + L-Phenylalanyl-tRNA(Phe) | chloroplast | - | - | -
R03661: L-proline:tRNA(Pro) ligase (AMP-forming) | Adenosine 5-triphosphate + L-Proline + tRNA(Pro) → Adenosine 5-monophosphate + Diphosphate, Pyrophosphate + L-Prolyl-tRNA(Pro) | chloroplast | - | ATAre_6_5G50760 | -
R03662: L-serine:tRNA(Ser) ligase (AMP-forming) | Adenosine 5-triphosphate + tRNA(Ser) + Serine → Adenosine 5-monophosphate + Diphosphate, Pyrophosphate + L-Seryl-tRNA(Ser) | chloroplast | - | - | -
R03663: L-threonine:tRNA(Thr) ligase (AMP-forming) | Adenosine 5-triphosphate + L-Threonine + tRNA(Thr) → Adenosine 5-monophosphate + Diphosphate, Pyrophosphate + L-Threonyl-tRNA(Thr) | chloroplast | - | - | -
R03664: L-Tryptophan -tRNA(Trp) ligase (AMP-forming) | Adenosine 5-triphosphate + L-Tryptophan + tRNA(Trp) → Adenosine 5-monophosphate + Diphosphate, Pyrophosphate + L-Tryptophanyl-tRNA(Trp) | chloroplast | - | ATAre_6_2G25050 | -
R03665: L-Valine:tRNAVal ligase (AMP-forming) | Adenosine 5-triphosphate + L-Valine + tRNA(Val) → Adenosine 5-monophosphate + Diphosphate, Pyrophosphate + L-Valyl-tRNA(Val) | chloroplast | - | ATAre_6_5G24370 | -
R05577: L-aspartate:tRNA(Asp) ligase (AMP-forming) | Adenosine 5-triphosphate + Aspartate + tRNA(Asp) → Adenosine 5-monophosphate + Diphosphate, Pyrophosphate + L-Aspartyl-tRNA(Asp) | chloroplast | - | - | -

Genes: ATAre_6_3G11720, ATAre_6_5G29500, ATAre_6_4G24730, ATAre_6_2G29980, ATAre_6_3G43400, ATAre_6_3G50540, ATAre_6_5G50760, ATAre_6_2G25050, ATAre_6_5G24370